One subsystem of output_orthofinder_from_CFT073 (PaulineGHG/aucomana), a genome-scale metabolic model of an organism or community that the file does not name: 3 reactions and 3 genes.

1. Nicotinate-nucleotide--dimethylbenzimidazole phosphoribosyltransferase
   β-nicotinate D-ribonucleotide + 2-methyladenine => nicotinate + 2-methyladenine ribotide phosphate + H+  (cytosol)
   Genes: SF2059

2. Cobalamin [5'-phosphate] synthase
   adenosylcobinamide-GDP + 2-methyladenine ribotide phosphate => Coα-[α-(2-methyladenin-9-yl)]-Coβ-adenosylcobamide 5'-phosphate + GMP + H+  (cytosol)
   Genes: SF2060

3. Alpha-ribazole-5'-phosphate phosphatase
   Coα-[α-(2-methyladenin-9-yl)]-Coβ-adenosylcobamide 5'-phosphate + H2O => Coα-[α-(2-methyladenin-7-yl)]-Coβ-adenosylcobamide + phosphate  (cytosol)
   Genes: SF0643

Genes: SF2059, SF2060, SF0643

Subsystem: 2-methyladeninyl adenosylcobamide biosynthesis from adenosylcobinamide-GDP